# Cardiolipin Biosynthesis CL(14:0/14:0/18:1(11Z)/26:0) (SMP0007375, PW008233)

Organism: Saccharomyces cerevisiae
Category: Metabolite Pathway / Metabolic

## Description
The biosynthesis of cardiolipin (CL) begins in the endoplasmic reticulum. Glycerone phosphate interacts with an NADPH resulting in the release of NADP and glycerol 3-phosphate. Glycerol 3-phosphate reacts with glycerol-3-phosphate O-acyltransferase resulting in the release of 1-acyl-sn-glycerol 3-phosphate (lysophosphatidic acid or LysoPA). The resulting compound reacts with an acyl-CoA via lysophosphatidate acyltransferase, resulting in the release of a phosphatidic acid (PA or 1,2-diacyl-sn-glycerol 3-phosphate). Phosphatidic acid is transported to the mitochondrial outer membrane. Once in, it gets transported into the mitochondrial inner membrane. The phosphatidic acid reacts with cytidine triphosphate through a phosphatidate cytidyltransferase resulting in the release of a CDP-diacylglycerol (CDP-DG). The resulting compound reacts with a glycerol 3-phosphate through a CDP-diacylglycerol-glycerol-3-phosphate 3-phosphatidyltransferase resulting in the release of cytidine monophosphate and phosphatidylglycerophosphate (PGP). PGP reacts with phosphatidylglycerophosphatase GEP4 resulting in the release of phosphatidylglycerol (PG). PG reacts with a CDP-DG through a cardiolipin synthase resulting in the release of CL and cytidine monophosphate. Cardiolipin remodelling begins with the removal of an acyl chain to form 1-monolysocardiolipin (1-MLCL) via the lipase Cld1p. This is followed by the enzyme Taz1p transferring an acyl chain from a phospholipid (e.g. phosphatidylcholine) to reform cardiolipin.

## Reactions and transport
1. Hydrogen Ion + Glycerone phosphate + NADPH => NADP + Glycerol 3-phosphate
2. (2E)-Hexadecenoyl-CoA + Glycerol 3-phosphate => Coenzyme A + 1-palmitoylglycerol 3-phosphate; enzyme: Glycerol-3-phosphate O-acyltransferase (GPT2, SCT1)
3. Palmityl-CoA + 1-palmitoylglycerol 3-phosphate => Coenzyme A + PA(14:0/14:0); enzyme: oleoyl-CoA: lysophosphatidate acyltransferase (LOA1, ALE1, TGL4, SLC1, TGL5)
4. Transport: PA(14:0/14:0) [Mitochondrial Outer Membrane] => PA(14:0/14:0) [Inner Membrane]; transporter: Ups1/Mdm35p heterodimer (UPS1, MDM35)
5. Transport: PA(14:0/14:0) [Endoplasmic Reticulum] => PA(14:0/14:0) [Mitochondrial Outer Membrane]; transporter: ERMES COMPLEX (MMM1, MDM12, MDM10, MDM34)
6. PA(14:0/14:0) + Cytidine triphosphate + Hydrogen Ion => CDP-DG(14:0/14:0) + Pyrophosphate; enzyme: Phosphatidate cytidylyltransferase (CDS1, TAM41); EC 2.7.7.41
7. CDP-DG(14:0/14:0) + Glycerol 3-phosphate => Cytidine monophosphate + Hydrogen Ion + PGP(14:0/14:0); enzyme: CDP-diacylglycerol--glycerol-3-phosphate 3-phosphatidyltransferase (PGS1); EC 2.7.8.5
8. Water + PGP(14:0/14:0) => PG(14:0/14:0) + Phosphate; enzyme: Phosphatidylglycerophosphatase GEP4, mitochondrial (GEP4); EC 3.1.3.27
9. CDP-DG(18:1(11Z)/26:0) + PG(14:0/14:0) => Cytidine monophosphate + Hydrogen Ion + CL(14:0/14:0/18:1(11Z)/26:0); enzyme: Cardiolipin synthase (CMP-forming) (CRD1); EC 2.7.8.41
10. CL(14:0/14:0/18:1(11Z)/26:0) => CL(14:0/14:0/18:1(11Z)/26:0) (the change is not specified)
11. CL(14:0/14:0/18:1(11Z)/26:0) => 1-MLCL(0:0/16:0/16:0/16:0); enzyme: lipase Cldp1 (CENPK1137D_3078)
12. 1-MLCL(0:0/16:0/16:0/16:0) => 2-MLCL(16:0/16:0/16:0/0:0)
13. 2-MLCL(16:0/16:0/16:0/0:0) => 2-MLCL(16:0/16:0/16:0/0:0) (the change is not specified)
14. 2-MLCL(16:0/16:0/16:0/0:0) => CL(14:0/14:0/18:1(11Z)/26:0); enzyme: transacylase Taz1p (CENPK1137D_1833)

## Proteins
Glycerol-3-phosphate O-acyltransferase 2 (GPT2, P36148); Glycerol-3-phosphate O-acyltransferase 1 (SCT1, P32784); acyl-CoA:lyso-phospholipid acyltransferase (ALE1, Q08548); Probable 1-acyl-sn-glycerol-3-phosphate acyltransferase (SLC1, P33333); Lipase 4 (TGL4, P36165); Lysophosphatidic acid:oleoyl-CoA acyltransferase 1 (LOA1, Q06508); Lipase 5 (TGL5, Q12043); CDP-diacylglycerol--glycerol-3-phosphate 3-phosphatidyltransferase (PGS1, P25578); Phosphatidate cytidylyltransferase, mitochondrial (TAM41, P53230); Phosphatidylglycerophosphatase GEP4, mitochondrial (GEP4, P38812); Protein UPS1, mitochondrial (UPS1, Q05776); Mitochondrial distribution and morphology protein 34 (MDM34, P53083); Phosphatidate cytidylyltransferase (CDS1, P38221); Mitochondrial distribution and morphology protein 35 (MDM35, O60200); Maintenance of mitochondrial morphology protein 1 (MMM1, P41800); Mitochondrial distribution and morphology protein 10 (MDM10, P18409); Mitochondrial distribution and morphology protein 12 (MDM12, Q92328); Cardiolipin synthase (CMP-forming) (CRD1, Q07560); lipase Cldp1 (CENPK1137D_3078, N1P9W4); transacylase Taz1p (CENPK1137D_1833, N1NWI7)

## Metabolites
(2E)-Hexadecenoyl-CoA; 1-MLCL(0:0/16:0/16:0/16:0); 1-palmitoylglycerol 3-phosphate; 2-MLCL(16:0/16:0/16:0/0:0); CDP-DG(14:0/14:0); CDP-DG(18:1(11Z)/26:0); CL(14:0/14:0/18:1(11Z)/26:0); Coenzyme A; Cytidine monophosphate; Cytidine triphosphate; Glycerol 3-phosphate; Glycerone phosphate; Hydrogen Ion; NADP; NADPH; PA(14:0/14:0); PG(14:0/14:0); PGP(14:0/14:0); Palmityl-CoA; Phosphate; Pyrophosphate; Water

## References
PMID 8196651, PMID 7961476, PMID 15210723, PMID 7476212, PMID 8789261, PMID 9169874, PMID 11544256, PMID 8196765, PMID 24374639, PMID 7608137, PMID 1332308, PMID 8972579, PMID 8203164